One subsystem of AGORA2 Helicobacter pylori Hp P 4c, a genome-scale metabolic model of Helicobacter pylori Hp P 4c, version 2.01: 4 reactions and 2 genes.
Reactions are grouped by the subsystem they have in other AGORA2 strains.

reaction | equation | compartment | EC | gene rule | PMID
Chloramphenicol Microbiota nitroreduction | Chloramphenicol + H+ + NADPH <=> H2O + NADP+ + Nitrosochloramphenicol | cytoplasm | - | 992102.3.866.peg or 992102.3.867.peg | -
Cytochrome Cbb3 oxidase (Ubiquinol), periplasmatic | 4 H+ [cytoplasm] + 0.5 O2 [cytoplasm] + Ubiquinol-8 [cytoplasm] => H2O [cytoplasm] + 4 H+ [periplasm] + Ubiquinone-8 [cytoplasm] | several | - | - | -
Clonazepam Microbiota nitroreduction | Clonazepam + 3 H+ + 3 NADPH <=> 7-Aminoclonazepam + 2 H2O + 3 NADP+ | cytoplasm | - | 992102.3.866.peg or 992102.3.867.peg | -
Nitrazepam Microbiota nitroreduction | 3 H+ + 3 NADPH + Nitrazepam, Benzalin, Neozepam <=> 7-Amino Nitrozepam + 2 H2O + 3 NADP+ | cytoplasm | - | 992102.3.866.peg or 992102.3.867.peg | -

Subsystem: Drug metabolism